Clostridium beijerincki beijerinckii NCIMB 8052 (ModelSEED/ProjectNotebooks), a genome-scale metabolic model of an organism or community that the file does not name: subsystems with one or two reactions
The model file names no subsystems; reactions are grouped by the subsystem or pathway that their identifiers have in BiGG, VMH, KEGG or MetaCyc, so a group may be only a fragment of its pathway.

Phosphonate and phosphinate metabolism
- Pyruvate + Ciliatine ⇌ Phosphonoacetaldehyde + L-Alanine in the cytosol. (2-Aminoethyl)phosphonate:pyruvate aminotransferase (EC 2.6.1.37), encoded by peg_4256.

Biotin metabolism
- Biotinyl-5-AMP + PPi → H+ + ATP + BIOT in the cytosol. Biotin:CoA ligase (AMP-forming) (EC 6.2.1.11, 6.3.4.10, 6.3.4.11), encoded by peg_1009.

L-lysine biosynthesis I
- L-Aspartate4-semialdehyde + Pyruvate → H+ + 2 H2O + Dihydrodipicolinate in the cytosol. L-Aspartate-4-semialdehyde hydro-lyase (adding pyruvate and (EC 4.2.1.52), encoded by peg_4048 or peg_4953 or peg_4693 or peg_1777.

enterobacterial common antigen biosynthesis
- Undecaprenylphosphate + UDP-N-acetylglucosamine ⇌ UMP + Undecaprenyl diphospho N-acetyl-glucosamine in the cytosol. UDP-N-acetylglucosamine:undecaprenylphosphate N-acetylglucosamine -1-phosphate transferase (EC 2.7.8.33), encoded by peg_1388.

Carbon fixation in photosynthetic organisms
- Glyceraldehyde3-phosphate + D-fructose-6-phosphate ⇌ D-Erythrose4-phosphate + D-Xylulose5-phosphate in the cytosol. D-Fructose 6-phosphate:D-glyceraldehyde-3-phosphate glycolaldehyde (EC 2.2.1.1), encoded by peg_4786 or peg_4787 or peg_530 or peg_2357 or peg_4562 or peg_4372 or peg_224 or peg_543 or peg_225 or peg_544.
- Sedoheptulose 1,7-bisphosphate ⇌ D-Erythrose4-phosphate + Glycerone-phosphate in the cytosol. Sedoheptulose 1,7-bisphosphate D-glyceraldehyde-3-phosphate-lyase (EC 4.1.2.-, 4.1.2.13), encoded by peg_1884 or peg_2988.

Tropane, piperidine and pyridine alkaloid biosynthesis
- 2-Aminoadipate 6-semialdehyde → H+ + H2O + delta1-Piperideine-6-L-carboxylate in the cytosol. 2-Aminoadipate 6-semialdehyde (EC 1.4.1.18), spontaneous (no gene).

rubber biosynthesis
- Farnesyldiphosphate + Isopentenyldiphosphate → PPi + trans,trans,cis-Geranylgeranyl diphosphate in the cytosol. Farnesyl diphosphate:Isopentenyl diphosphate farnesyl transferase (EC 2.5.1.-), encoded by peg_1184 or peg_1272.

glycerol degradation V
- Phosphoenolpyruvate + Glycerone ⇌ Pyruvate + Glycerone-phosphate in the cytosol. Phosphoenolpyruvate:glycerone phosphotransferase (EC 2.7.1.121), encoded by peg_2126 and peg_2125 and peg_2127.

Taurine and hypotaurine metabolism
- H+ + Acetyl-CoA + Phosphate ⇌ Acetylphosphate + CoA in the cytosol. Acetyl-CoA:orthophosphate acetyltransferase (EC 2.3.1.8), encoded by peg_1156.
- H+ + ATP + Acetate ⇌ Acetylphosphate + ADP in the cytosol. ATP:acetate phosphotransferase (EC 2.7.2.1, 2.7.2.15), encoded by peg_1157.

Fatty Acid Degradation
- 2 Acetyl-CoA ⇌ Acetoacetyl-CoA + CoA in the cytosol. Acetyl-CoA:acetyl-CoA C-acetyltransferase (EC 2.3.1.9), encoded by peg_3560 or peg_409.
- (S)-3-Hydroxybutyryl-CoA + NAD ⇌ H+ + Acetoacetyl-CoA + NADH in the cytosol. (S)-3-Hydroxybutanoyl-CoA:NAD+ oxidoreductase (EC 1.1.1.211, 1.1.1.35), encoded by peg_323.

molybdenum cofactor biosynthesis
- ATP [cytosol] + H2O [cytosol] + Molybdate [extracellular space] → H+ [cytosol] + ADP [cytosol] + Phosphate [cytosol] + Molybdate [cytosol]. molybdate transport via ABC system (EC 3.6.3.29, 3.A.1.8.-), encoded by peg_1972 or peg_1976 or peg_1946 or peg_1945.

Naphthalene degradation
- 2-Methylnaphthalene + Fumarate → Naphthyl-2-methyl-succinic acid in the cytosol. rxn04712 (EC 4.1.99.-), encoded by peg_4281.
- Naphthyl-2-methyl-succinic acid + Succinyl-CoA ⇌ Succinate + Naphthyl-2-methyl-succinyl-CoA in the cytosol. rxn04713 (EC 2.8.3.-), encoded by peg_3759 and peg_3758.

L-leucine degradation I
- 4MOP + CoA + NAD ⇌ CO2 + Isovaleryl-CoA + NADH in the cytosol. 4-Methyl-2-oxopentanoate:NAD+ oxidoreductase (EC 1.2.1.25), encoded by GAP.

poly(ribitol phosphate) wall teichoic acid biosynthesis I (B. subtilis)
- UDP-N-acetyl-D-mannosamine + Undecaprenyl diphospho N-acetyl-glucosamine ⇌ N-Acetyl-beta-D-mannosaminyl-1,4-N-acetyl-D- glucosaminyldiphosphoundecaprenol + UDP in the cytosol. UDP-N-acetyl-D-mannosamine:N-acetyl-beta-D- (EC 2.4.1.187), encoded by peg_979.

beta-Alanine metabolism
- H+ + L-Aspartate → CO2 + beta-Alanine in the cytosol. L-Aspartate 1-carboxy-lyase (EC 4.1.1.11, 4.1.1.15), encoded by peg_2574.
- ATP + Pantoate + beta-Alanine → PPi + AMP + PAN in the cytosol. (R)-Pantoate:beta-alanine ligase (AMP-forming) (EC 6.3.2.1), encoded by peg_2575.

Benzoate degradation
- (S)-3-Hydroxybutyryl-CoA + NADP ⇌ H+ + Acetoacetyl-CoA + NADPH in the cytosol. (S)-3-Hydroxybutanoyl-CoA:NADP+ oxidoreductase (EC 1.1.1.157), encoded by peg_323.
- H+ + 4-Carboxymuconolactone → CO2 + 3-oxoadipate-enol-lactone in the cytosol. 4-Carboxymuconolactone carboxy-lyase (EC 4.1.1.44), encoded by peg_2342 or peg_2690.

Biosynthesis of siderophore group nonribosomal peptides
- H2O + Isochorismate → 2,3-Dihydro-2,3-dihydroxybenzoate_C7H7O4 + Pyruvate in the cytosol. Isochorismate pyruvate-hydrolase (EC 3.3.2.1), encoded by peg_3032.
- Isochorismate → Pyruvate + SALC in the cytosol. rxn04454 (EC 4.2.99.21), encoded by peg_4281.

Lipopolysaccharide biosynthesis
- HMA + UDP-3-O-(beta-hydroxymyristoyl)-D-glucosamine → H+ + ACP + UDP-2,3-bis(3-hydroxytetradecanoyl)glucosamine in the cytosol. UDP-3-O-(3-hydroxymyristoyl)glucosamine acyltransferase (EC 2.3.1.191), encoded by peg_4627.

ophiobolin F biosynthesis
- Geranylgeranyl diphosphate + Isopentenyldiphosphate → pendp + PPi in the cytosol. GGTT (EC 2.5.1.81), encoded by peg_2423 or peg_1687.

superpathway of histidine, purine, and pyrimidine biosynthesis
- S-Dihydroorotate + Ubiquinone-8 → Ubiquinol-8 + Orotate in the cytosol. dihydoorotic acid dehydrogenase (quinone8) (EC 1.3.3.1, 1.3.5.2), encoded by peg_1861.

superpathway of chorismate metabolism
- H+ + 1-4-Dihydroxy-2-naphthoate + Farnesylfarnesylgeraniol → CO2 + 2-Demethylmenaquinol 8 + PPi in the cytosol. 1,4-dihydroxy-2-naphthoate octaprenyltransferase (EC 2.5.1.74), encoded by peg_2916 or peg_2948.
- H2O + GTP → H+ + 7,8-Dihydroneopterin 3'-triphosphate + Formate in the cytosol. GTP 7,8-8,9-dihydrolase (EC 3.5.4.16), encoded by peg_2506.

Tyrosine metabolism
- H2O + 5-Carboxymethyl-2-hydroxymuconic semialdehyde + NAD ⇌ 2 H+ + 5-Carboxymethyl-2-hydroxymuconate + NADH in the cytosol. 5-carboxymethyl-2-hydroxymuconic-semialdehyde:NAD+ oxidoreductase (EC 1.1.1.312, 1.2.1.45, 1.2.1.60), encoded by peg_670.

Sulfur metabolism
- Sulfite + AMP + FAD ⇌ APS + FADH2 in the cytosol. AMP,sulfite:(FAD) oxidoreductase (EC 1.8.99.2), encoded by peg_4108 and peg_4109.

pyruvate fermentation to hexanol (engineered)
- H+ + (2E)-Hexenoyl-CoA + NADH → NAD + Hexanoyl-CoA in the cytosol. acyl-CoA dehydrogenase (hexanoyl-CoA) (EC 1.3.1.44), encoded by peg_4972.

aerobic respiration I (cytochrome c)
- Ubiquinone-8 + Succinate ⇌ Ubiquinol-8 + Fumarate in the cytosol. succinate dehydrogenase (irreversible) (EC 1.3.5.1, 1.3.99.1), encoded by peg_3706 or peg_3503.

superoxide radicals degradation
- 2 O2- → O2 + H2O2 in the cytosol. Superoxide:superoxide oxidoreductase (EC 1.15.1.1), encoded by peg_1493 or peg_1837.

long-chain fatty acid activation
- H+ + ATP + ocdca + CoA → PPi + AMP + strcoa in the cytosol. fatty-acid--CoA ligase (octadecanoate) (EC 6.2.1.3), encoded by peg_682 or peg_254 or peg_680 or peg_2073.
- H+ + ATP + CoA + Myristic acid → PPi + AMP + Myristoyl-CoA in the cytosol. fatty-acid--CoA ligase (tetradecanoate) (EC 6.2.1.3), encoded by peg_682 or peg_254 or peg_680 or peg_2073.

superpathway of phospholipid biosynthesis I (bacteria)
- strcoa + Glycerol-3-phosphate → 1-octadecanoyl-sn-glycerol 3-phosphate + CoA in the cytosol. stearoyl-glycerol-3-phosphate O-acyltransferase (EC 2.3.1.15), encoded by peg_3764 and peg_1160.

Synthesis and degradation of ketone bodies
- Succinyl-CoA + Acetoacetate ⇌ Acetoacetyl-CoA + Succinate in the cytosol. Succinyl-CoA:3-oxo-acid CoA-transferase (EC 2.8.3.5), encoded by peg_2617 and peg_2616.

Carbon fixation pathways in prokaryotes
- FAD + Succinate ⇌ Fumarate + FADH2 in the cytosol. Succinate:(acceptor) oxidoreductase (EC 1.3.99.1), encoded by peg_3706 or peg_3503.

Tryptophan metabolism
- L-Tryptophan + O2 → CO2 + H2O + Indole-3-acetamide in the cytosol. L-Tryptophan:oxygen 2-oxidoreductase(decarboxylating) (EC 1.13.12.3), encoded by peg_2564 or peg_4025.

Butirosin and neomycin biosynthesis
- H+ + NADPH + FMN → NADP + flavin_mononucleotide reduced_C17H22N4O9P in the cytosol. FMNH2:NADP+ oxidoreductase (EC 1.5.1.-, 1.5.1.29, 1.5.1.38), encoded by peg_2739.

sedoheptulose bisphosphate bypass
- ATP + Sedoheptulose7-phosphate ⇌ Sedoheptulose 1,7-bisphosphate + ADP in the cytosol. ATP:Sedoheptulose 7-phosphate 1-phosphotransferase (EC 2.7.1.11), encoded by peg_992 or peg_4768.

ATP biosynthesis
- ADP [cytosol] + 4 H+ [extracellular space] + Phosphate [cytosol] ⇌ 3 H+ [cytosol] + ATP [cytosol] + H2O [cytosol]. ATP synthase (four protons for one ATP) (EC 3.6.3.14, 7.1.2.2), encoded by peg_410 and peg_415 and peg_416 and peg_417 and peg_411 and peg_412 and peg_413 and peg_414.

(aminomethyl)phosphonate degradation
- H2O + PPi → 2 H+ + 2 Phosphate in the cytosol. Pyrophosphate phosphohydrolase (EC 3.6.1.1), encoded by peg_4165.

aminopropanol phosphate biosynthesis II
- H+ + L-2-Amino-acetoacetate → CO2 + Aminoacetone in the cytosol. L-2-amino-3-oxobutanoate decarboxylation (spontaneous), spontaneous (no gene).

glycerol degradation I
- Glycerol [cytosol] ⇌ Glycerol [extracellular space]. glycerol transport in/out via diffusion reversible, encoded by peg_4430.